Terpenoid backbone biosynthesis - Halomonas sp. RT37
KEGG pathway hart00900
Organism: Halomonas sp. RT37
Genes are placed on KEGG's reference pathway by orthology. The organism may not use every step.
Only part of this genome's gene assignments is listed here.
Class: Metabolism > Metabolism of terpenoids and polyketides

## Reactions
  2-C-Methyl-D-erythritol 2,4-cyclodiphosphate => 1-Hydroxy-2-methyl-2-butenyl 4-diphosphate. 2-C-Methyl-D-erythritol 2,4-cyclodiphosphate + 2 Reduced ferredoxin <=> 1-Hydroxy-2-methyl-2-butenyl 4-diphosphate + H2O + 2 Oxidized ferredoxin (R08689, EC 1.17.7.1). Catalysed by (E)-4-hydroxy-3-methylbut-2-enyl-diphosphate synthase: ispG (NFG58_02975).
  2-C-Methyl-D-erythritol 2,4-cyclodiphosphate => 1-Hydroxy-2-methyl-2-butenyl 4-diphosphate. 1-Hydroxy-2-methyl-2-butenyl 4-diphosphate + H2O + Oxidized flavodoxin <=> 2-C-Methyl-D-erythritol 2,4-cyclodiphosphate + Reduced flavodoxin (R10859, EC 1.17.7.3). Catalysed by (E)-4-hydroxy-3-methylbut-2-enyl-diphosphate synthase: ispG.
  trans,trans-Farnesyl diphosphate => all-trans-Octaprenyl diphosphate. trans,trans-Farnesyl diphosphate + 5 Isopentenyl diphosphate <=> all-trans-Octaprenyl diphosphate + 5 Diphosphate (R09248, EC 2.5.1.90). Catalysed by octaprenyl-diphosphate synthase: ispB (NFG58_18530).
